Drug metabolism - cytochrome P450 in Pseudomonas aeruginosa
Subsystem of Pseudomonas_aeruginosa_SPT18_SEED_model (liaochen1988/Source_code_for_Pseudomonas_Metabolomics_Paper), a genome-scale metabolic model of Pseudomonas aeruginosa. It holds 3 reactions and 6 genes.
The model file names no subsystems; reactions are grouped by the subsystem or pathway that their identifiers have in BiGG, VMH, KEGG or MetaCyc, so a group may be only a fragment of its pathway.

reaction | equation | compartment | EC | gene rule | PMID
4-hydroxy-5-phenyltetrahydro-1,3-oxazin-2-one:NAD+ oxidoreductase | NAD + 4-Hydroxy-5-phenyltetrahydro-1,3-oxazin-2-one ⇌ NADH + H+ + 5-Phenyl-1,3-oxazinane-2,4-dione | cytosol_0 | 1.1.1.1 | fig|287.6646.peg.3623 or fig|287.6646.peg.4606 or fig|287.6646.peg.3275 or fig|287.6646.peg.3486 or fig|287.6646.peg.6466 or fig|287.6646.peg.6187 | -
alcophosphamide:NAD+ oxidoreductase | NADH + H+ + Aldophosphamide ⇌ NAD + Alcophosphamide | cytosol_0 | 1.1.1.1 | fig|287.6646.peg.6187 or fig|287.6646.peg.6466 or fig|287.6646.peg.3486 or fig|287.6646.peg.3623 or fig|287.6646.peg.4606 or fig|287.6646.peg.3275 | -
2-phenyl-1,3-propanediol monocarbamate:NAD+ oxidoreductase | NAD + 2-Phenyl-1,3-propanediol monocarbamate ⇌ NADH + H+ + 3-Carbamoyl-2-phenylpropionaldehyde | cytosol_0 | 1.1.1.1 | fig|287.6646.peg.3275 or fig|287.6646.peg.4606 or fig|287.6646.peg.3623 or fig|287.6646.peg.6466 or fig|287.6646.peg.6187 or fig|287.6646.peg.3486 | -